Path2Models BMID000000141524: Benzoxazinoid biosynthesis
Organism: Thiomonas intermedia (strain K12)
1 reaction and 4 genes.
The model assigns no subsystems; reactions are grouped by the KEGG pathway of their KEGG reaction, so a group may be only a fragment of its pathway. Arrows are two-way because the pipeline did not curate directions.

1. (1S,2R)-1-C-(indol-3-yl)glycerol 3-phosphate D-glyceraldehyde-3-phosphate-lyase, EC 4.1.2.8, 4.2.1.20
   indole + D-glyceraldehyde 3-phosphate <=> (1S,2R)-1-C-(indol-3-yl)glycerol 3-phosphate(2-)  (intracellular)
   Genes: Tint_2323 or MetaCyc_GH6C_1405_MONOMER or MetaCyc_GH6C_2359_MONOMER or MetaCyc_GH6C_2358_MONOMER
   KEGG R02340

Genes: Tint_2323, MetaCyc_GH6C_1405_MONOMER, MetaCyc_GH6C_2359_MONOMER, MetaCyc_GH6C_2358_MONOMER